Vitamins and Cofactor Biosynthesis in an organism or community that the file does not name
Subsystem of model (cdalldorf/coralme), a genome-scale metabolic model of an organism or community that the file does not name. It holds 3 reactions and 4 genes.
The model file names no subsystems; reactions are grouped by the subsystem or pathway that their identifiers have in BiGG, VMH, KEGG or MetaCyc, so a group may be only a fragment of its pathway.

reaction | equation | compartment | EC | gene rule | PMID
Phosphopantothenate-cysteine ligase | D-4'-Phosphopantothenate + CTP + L-Cysteine -> N-((R)-4-Phosphopantothenoyl)-L-cysteine + CDP + H+ + Phosphate | cytosol | 6.3.2.5, 4.1.1.36 | G_PA14_70240 | -
Cob(II)yrinic acid a,c-diamide reductase | 2 Cob(II)yrinate a,c diamide + NADH -> 2 Cob(I)yrinate a,c diamide + H+ + NAD+ | cytosol | 1.13.11.79 | G_PA14_47750 | -
Adenosylcobinamide-phosphate synthase | Adenosylcobyric acid + 1-Aminopropan-2-ol + ATP -> Adenosyl cobinamide + ADP + H+ + Phosphate | cytosol | 6.3.1.10 | G_PA14_47720 and G_PA14_47730 | -

Genes: G_PA14_70240, G_PA14_47750, G_PA14_47720, G_PA14_47730